One subsystem of AGORA2 Salmonella enterica subsp enterica serovar Enteritidis str CVM N202, a genome-scale metabolic model of Salmonella enterica subsp enterica serovar Enteritidis str CVM N202, version 2.01: 11 reactions and 2 genes.

1. 5-aminosalicylic acid acetylation
   5-Aminosalicylic Acid (Mesalamine) + Acetyl-CoA -> N-Acetyl-5-Aminosalicylic Acid + CoA  (cytosol)
   Genes: 925127.3.320_48.peg

2. Chloramphenicol Microbiota nitroreduction, periplasmatic
   Chloramphenicol [periplasm] + H+ [cytosol] + NADPH [cytosol] <-> H2O [cytosol] + NADP+ [cytosol] + Nitrosochloramphenicol [periplasm]

3. Cytochrome Cbb3 oxidase (Ubiquinol), periplasmatic
   4 H+ [cytosol] + 0.5 O2 [cytosol] + Ubiquinol-8 [cytosol] -> H2O [cytosol] + 4 H+ [periplasm] + Ubiquinone-8 [cytosol]

4. Clonazepam Microbiota nitroreduction, periplasmatic
   Clonazepam [periplasm] + 3 H+ [cytosol] + 3 NADPH [cytosol] <-> 7-Aminoclonazepam [periplasm] + 2 H2O [cytosol] + 3 NADP+ [cytosol]

5. Cytosine Deaminase (5-Fluorocytosine)
   5-Fluorocytosine + H2O + H+ -> 5-Fluorouracil + Ammonium  (cytosol)
   Genes: 925127.3.2403.peg

6. H+/K+ Gastric/Non-Gastric P-ATPase And ABC ATPase, periplasmatic, EC 3.6.3.10, 3.6.3.12
   ATP [cytosol] + H2O [cytosol] + potassium [periplasm] -> ADP [cytosol] + H+ [periplasm] + potassium [cytosol] + phosphate [cytosol]

7. 5-aminosalicylic acid acetylation
   Acetyl-CoA + Isoniazid <-> N-Acetylisoniazid + CoA  (cytosol)
   Genes: 925127.3.320_48.peg

8. Nitrazepam Microbiota nitroreduction, periplasmatic
   3 H+ [periplasm] + 3 NADPH [cytosol] + Nitrazepam, Benzalin, Neozepam [periplasm] <-> 7-Amino Nitrozepam [periplasm] + 2 H2O [periplasm] + 3 NADP+ [cytosol]

9. Selenate reductase (2-demethylmenaquinone), periplasmatic
   2-Demethylmenaquinol 8 [cytosol] + selenate [periplasm] -> 2-Demethylmenaquinone 8 [cytosol] + H2O [periplasm] + selenite [periplasm]

10. Selenate reductase (Menaquinol), periplasmatic
   Menaquinol 8 [cytosol] + selenate [periplasm] -> H2O [periplasm] + Menaquinone 8 [cytosol] + selenite [periplasm]

11. NAD(P) transhydrogenase, periplasmatic, EC 1.6.1.1
   2 H+ [periplasm] + NADH [cytosol] + NADP+ [cytosol] -> 2 H+ [cytosol] + NAD+ [cytosol] + NADPH [cytosol]

Subsystem: Drug metabolism